One subsystem of Generated by homology with MetaCyc database (JunGeng/Microbiota-D3), a genome-scale metabolic model of Thomasclavelia ramosa DSM 1402: 4 reactions and 6 genes.

1. glycerate 2-kinase, EC 2.7.1.165
   ATP + (R)-glycerate => 2-phospho-D-glycerate + ADP + H+  (system)
   Genes: WP_003537882.1

2. enolase;phosphoglycerate enolase;phosphopyruvate hydratase, EC 4.2.1.11
   2-phospho-D-glycerate <=> phosphoenolpyruvate + H2O  (system)
   Genes: eno or eno

3. pyruvate kinase, EC 2.7.1.40
   ADP + phosphoenolpyruvate + H+ => ATP + pyruvate  (system)
   Genes: pyk or WP_003534505.1

4. pyruvate synthase;pyruvate:ferredoxin oxidoreductase;pyruvate ferredoxin oxidoreductase;pyruvate-ferredoxin oxidoreductase, EC 1.2.7.1
   coenzyme A + 2 Oxidized-ferredoxins + pyruvate <=> acetyl-CoA + CO2 + H+ + 2 Reduced-ferredoxins  (system)
   Genes: nifJ or WP_008791245.1

Subsystem: Entner-Doudoroff pathway II (non-phosphorylative)